One subsystem of SRR9205703.asm1 (Gibbons-Lab/2021_microbiome_course_data), a genome-scale metabolic model of an organism or community that the file does not name: 23 reactions and 26 genes.
The model file names no subsystems; reactions are grouped by the subsystem or pathway that their identifiers have in BiGG, VMH, KEGG or MetaCyc, so a group may be only a fragment of its pathway.

reaction | equation | compartment | EC | gene rule | PMID
Calcium transport via ABC system | ATP [cytosol] + Calcium [extracellular space] + H2O [cytosol] → ADP [cytosol] + Calcium [cytosol] + H+ [cytosol] + Phosphate [cytosol] | several | 3.6.3.8 | k141_2_214 | -
Cytochrome oxidase bd (ubiquinol-8: 2 protons) | 2 H+ [cytosol] + 0.5 O2 [cytosol] + Ubiquinol-8 [cytosol] → H2O [cytosol] + 2 H+ [extracellular space] + Ubiquinone-8 [cytosol] | several | - | k141_13_70 or k141_2_145 | -
Cytochrome oxidase bd (ubiquinol-8: 2 protons) (periplasm) | 2 H+ [cytosol] + 0.5 O2 [cytosol] + Ubiquinol-8 [cytosol] → H2O [cytosol] + 2 H+ [periplasm] + Ubiquinone-8 [cytosol] | several | - | k141_2_145 or (k141_2_145 and k141_2_146) | -
Glycerol-3-phosphate dehydrogenase (ubiquinone-8) | Glycerol 3-phosphate + Ubiquinone-8 → Dihydroxyacetone phosphate + Ubiquinol-8 | cytosol | - | k141_38_116 | -
Hydrogenase (ubiquinone-8: 2 protons) (periplasm) | Hydrogen [cytosol] + 2 H+ [cytosol] + Ubiquinone-8 [cytosol] → 2 H+ [periplasm] + Ubiquinol-8 [cytosol] | several | - | k141_42_377 | -
L-Lactate dehydrogenase (ubiquinone) | L-Lactate + Ubiquinone-8 → Pyruvate + Ubiquinol-8 | cytosol | 1.1.2.3 | k141_14_37 and k141_14_38 | -
NADH dehydrogenase (ubiquinone-8 & 3 protons) (periplasm) | 4 H+ [cytosol] + NADH [cytosol] + Ubiquinone-8 [cytosol] → 3 H+ [periplasm] + NAD+ [cytosol] + Ubiquinol-8 [cytosol] | several | 1.6.5.3 | (k141_42_376 and k141_42_377 and k141_42_379 and k141_42_382 and k141_42_383 and k141_42_385) or (k141_42_376 and k141_42_377 and k141_42_378 and k141_42_379 and k141_42_381 and k141_42_382 and k141_42_383) or (k141_42_376 and k141_42_377 and k141_42_378 and k141_42_379 and k141_42_381 and k141_42_382 and k141_42_383 and k141_42_385) | -
NADH dehydrogenase (demethylmenaquinone-8 & 3 protons) (periplasm) | 2-Demethylmenaquinone 8 [cytosol] + 4 H+ [cytosol] + NADH [cytosol] → 2-Demethylmenaquinol 8 [cytosol] + 3 H+ [periplasm] + NAD+ [cytosol] | several | 1.6.5.3 | (k141_42_376 and k141_42_377 and k141_42_378 and k141_42_379 and k141_42_381 and k141_42_382 and k141_42_383) or (k141_42_376 and k141_42_377 and k141_42_378 and k141_42_379 and k141_42_381 and k141_42_382 and k141_42_383 and k141_42_385) | -
NADH dehydrogenase (ubiquinone-8 ) | H+ + NADH + Ubiquinone-8 → NAD+ + Ubiquinol-8 | cytosol | - | k141_42_385 or (k141_42_377 and k141_42_378 and k141_42_379 and k141_42_381 and k141_42_382 and k141_42_383 and k141_42_384) | -
NADH dehydrogenase (demethylmenaquinone-8 & 0 protons) | 2-Demethylmenaquinone 8 + H+ + NADH → 2-Demethylmenaquinol 8 + NAD+ | cytosol | - | (k141_42_376 and k141_42_377 and k141_42_378 and k141_42_379 and k141_42_383) or (k141_42_377 and k141_42_378 and k141_42_379 and k141_42_381 and k141_42_382 and k141_42_383 and k141_42_384) | -
NAD transhydrogenase | NAD+ + NADPH → NADH + NADP+ | cytosol | 1.6.1.1, 1.6.1.2, 1.6.1.3 | k141_62_229 | -
Quinol monooxygenase (Ubiquinol-8) | 2 O2 + Ubiquinol-8 → 2 H+ + 2 Superoxide anion + Ubiquinone-8 | cytosol | - | - | -
Succinate dehyrdogenase | FADH2 + Ubiquinone-8 → FAD + Ubiquinol-8 | cytosol | - | k141_13_155 | -
Succinate dehydrogenase (irreversible) | Ubiquinone-8 + Succinate → Fumarate + Ubiquinol-8 | cytosol | - | k141_42_295 or (k141_2_106 and k141_42_295) | -
NAD(P) transhydrogenase (periplasm) | 2 H+ [periplasm] + NADH [cytosol] + NADP+ [cytosol] → 2 H+ [cytosol] + NAD+ [cytosol] + NADPH [cytosol] | several | 1.6.1.1 | k141_62_229 | -
Thioredoxin reductase (NADPH) | H+ + NADPH + Oxidized thioredoxin → NADP+ + Reduced thioredoxin | cytosol | 1.6.4.5, 1.8.1.9 | k141_13_197 or k141_42_256 or k141_42_40 or k141_62_36 or (k141_42_256 and k141_62_36) | -
Cytochrome oxidase bd (menaquinol-8: 2 protons) (periplasm) | 2 H+ [cytosol] + Menaquinol 8 [cytosol] + 0.5 O2 [cytosol] → H2O [cytosol] + 2 H+ [periplasm] + Menaquinone 8 [cytosol] | several | - | (k141_2_145 and k141_2_146) or (k141_2_145 and k141_2_146 and k141_39_11) | -
Glycerol-3-phosphate dehydrogenase (menaquinone-8) | Glycerol 3-phosphate + Menaquinone 8 → Dihydroxyacetone phosphate + Menaquinol 8 | cytosol | - | k141_38_116 | -
Trithionate Reductase | Menaquinol 8 [cytosol] + Trithionate [periplasm] → 4 H+ [cytosol] + Menaquinone 8 [cytosol] + Sulfite [periplasm] + Thiosulfate [periplasm] | several | - | - | -
L-Lactate dehydrogenase (menaquinone) | L-Lactate + Menaquinone 8 → Menaquinol 8 + Pyruvate | cytosol | 1.1.2.3 | k141_14_37 and k141_14_38 | -
NADH dehydrogenase (menaquinone-8 & 0 protons) | H+ + Menaquinone 8 + NADH → Menaquinol 8 + NAD+ | cytosol | - | (k141_42_376 and k141_42_377 and k141_42_378 and k141_42_379 and k141_42_383) or (k141_42_377 and k141_42_378 and k141_42_379 and k141_42_381 and k141_42_382 and k141_42_383 and k141_42_384) | -
NADH dehydrogenase (menaquinone-8 & 3 protons) (periplasm) | 4 H+ [cytosol] + Menaquinone 8 [cytosol] + NADH [cytosol] → 3 H+ [periplasm] + Menaquinol 8 [cytosol] + NAD+ [cytosol] | several | 1.6.5.3 | (k141_42_376 and k141_42_377 and k141_42_378 and k141_42_379 and k141_42_381 and k141_42_382 and k141_42_383) or (k141_42_376 and k141_42_377 and k141_42_378 and k141_42_379 and k141_42_381 and k141_42_382 and k141_42_383 and k141_42_385) | -
NADPH Quinone Reductase (Menaquinone-8) | H+ + Menaquinone 8 + NADPH → Menaquinol 8 + NADP+ | cytosol | - | k141_42_393 | -

Subsystem: Oxidative Phosphorylation